Metabolic pathways - Paraburkholderia terricola (part 7 of 10)
KEGG pathway pts01100
Organism: Paraburkholderia terricola (Prokaryotes > Bacteria > Betaproteobacteria > Paraburkholderia)
Genes are placed on KEGG's reference pathway by orthology. The organism may not use every step.
Only part of this genome's gene assignments is listed here.

[Further reactions]
- 1D-myo-Inositol 3-phosphate <=> myo-Inositol. 1D-myo-Inositol 3-phosphate + H2O <=> myo-Inositol + Orthophosphate (R01187, EC 3.1.3.25). Catalysed by myo-inositol-1(or 4)-monophosphatase: CUJ90_06535.
- N4-Acetylaminobutanal <=> 4-Acetamidobutanoate. N4-Acetylaminobutanal + NAD+ + H2O <=> 4-Acetamidobutanoate + NADH + H+ (R05050, EC 1.2.1.3). Catalysed by aldehyde dehydrogenase (NAD+): CUJ90_04075, CUJ90_09805, CUJ90_26200, CUJ90_26600, CUJ90_30730.
- gamma-Glutamyl-gamma-aminobutyraldehyde <=> 4-(L-gamma-Glutamylamino)butanoate. gamma-Glutamyl-gamma-aminobutyraldehyde + NAD+ + H2O <=> 4-(L-gamma-Glutamylamino)butanoate + NADH + H+ (R07417, EC 1.2.1.99). Catalysed by 4-(gamma-glutamylamino)butanal dehydrogenase: CUJ90_06830.
- gamma-Glutamyl-gamma-aminobutyraldehyde <=> 4-(L-gamma-Glutamylamino)butanoate. gamma-Glutamyl-gamma-aminobutyraldehyde + NADP+ + H2O <=> 4-(L-gamma-Glutamylamino)butanoate + NADPH + H+ (R07418, EC 1.2.1.99). Catalysed by 4-(gamma-glutamylamino)butanal dehydrogenase: CUJ90_06830.
- L-Tyrosine <=> 3,4-Dihydroxy-L-phenylalanine. L-Tyrosine + Oxygen <=> 3,4-Dihydroxy-L-phenylalanine + H2O (R00731, EC 1.14.18.1). Catalysed by tyrosinase: CUJ90_03110, CUJ90_05940, CUJ90_19890.
- (S)-Malate <=> Pyruvate + CO2. (S)-Malate + NADP+ <=> Pyruvate + CO2 + NADPH + H+ (R00216, EC 1.1.1.40). Catalysed by malate dehydrogenase (oxaloacetate-decarboxylating)(NADP+): CUJ90_15540, CUJ90_16950.
- 1-Acyl-sn-glycerol 3-phosphate <=> Phosphatidate. Phosphatidate + CoA <=> 1-Acyl-sn-glycerol 3-phosphate + Acyl-CoA (R02241, EC 2.3.1.51). Catalysed by 1-acyl-sn-glycerol-3-phosphate acyltransferase: CUJ90_02265, CUJ90_03205.
- (S)-1-Pyrroline-5-carboxylate <=> L-Proline. L-Proline + NAD+ <=> (S)-1-Pyrroline-5-carboxylate + NADH + H+ (R01248, EC 1.5.1.2). Catalysed by pyrroline-5-carboxylate reductase: CUJ90_02430, CUJ90_06825.
- Prephenate <=> L-Arogenate. Oxaloacetate + L-Arogenate <=> L-Aspartate + Prephenate (R01731, EC 2.6.1.57). Catalysed by aromatic-amino-acid transaminase: CUJ90_05535, CUJ90_30100.
- Pectate <=> Digalacturonate. Pectate + H2O <=> Digalacturonate + Pectate (R02360, EC 3.2.1.15). Catalysed by polygalacturonase: CUJ90_29680.
- L-Ornithine <=> D-Ornithine (R00672, EC 5.1.1.10). Catalysed by amino-acid racemase: CUJ90_06115.
- L-Arogenate <=> L-Phenylalanine. L-Arogenate <=> L-Phenylalanine + H2O + CO2 (R00691, EC 4.2.1.51, 4.2.1.91). Catalysed by cyclohexadienyl dehydratase: CUJ90_17990; chorismate mutase / prephenate dehydratase: CUJ90_13650.
- UDP-glucuronate <=> UDP-D-xylose. UDP-glucuronate <=> UDP-D-xylose + CO2 (R01384, EC 4.1.1.35). Catalysed by UDP-glucuronate decarboxylase: CUJ90_31995.
- N-Acylsphingosine <=> Glucosylceramide. UDP-glucose + N-Acylsphingosine <=> UDP + Glucosylceramide (R01497, EC 2.4.1.80). Catalysed by ceramide glucosyltransferase: CUJ90_19770, CUJ90_19795.
- Nitrite <=> Ammonia. Ammonia + 3 NADP+ + 2 H2O <=> Nitrite + 3 NADPH + 3 H+ (R00789, EC 1.7.1.4). Catalysed by nitrite reductase [NAD(P)H] large subunit: CUJ90_25445.
- Methanol <=> Formaldehyde. Methanol + 2 Ferricytochrome cL <=> Formaldehyde + 2 Ferrocytochrome cL + 2 H+ (R01146, EC 1.1.2.10). Catalysed by lanthanide-dependent methanol dehydrogenase: CUJ90_28095.
- GDP-4-dehydro-6-deoxy-D-mannose <=> GDP-L-fucose. GDP-L-fucose + NADP+ <=> GDP-4-dehydro-6-deoxy-D-mannose + NADPH + H+ (R05692, EC 1.1.1.271). Catalysed by GDP-L-fucose synthase: CUJ90_02915.
- UDP-N-acetyl-alpha-D-glucosamine <=> UDP-N-acetyl-D-mannosamine (R00420, EC 5.1.3.14). Catalysed by UDP-N-acetylglucosamine 2-epimerase (non-hydrolysing): CUJ90_11880.
- Hexadecanoic acid <=> Palmitoyl-CoA. ATP + Hexadecanoic acid + CoA <=> AMP + Palmitoyl-CoA + Diphosphate (R01280, EC 6.2.1.3). Catalysed by long-chain-fatty-acid---CoA ligase: CUJ90_10955, CUJ90_14635, CUJ90_15950, CUJ90_20715.
- Ubiquinone + NADH + H+ => Ubiquinol + NAD+. Ubiquinone + NADH + H+ + 4 H+ <=> Ubiquinol + NAD+ + 4 H+ (R11945, EC 7.1.1.2). Catalysed by NADH-quinone oxidoreductase subunit A: CUJ90_05220; NADH-quinone oxidoreductase subunit B: CUJ90_05225; NADH-quinone oxidoreductase subunit C: CUJ90_05230; NADH-quinone oxidoreductase subunit D: CUJ90_05235; NADH-quinone oxidoreductase subunit E: CUJ90_05240; NADH-quinone oxidoreductase subunit F: CUJ90_05245; NADH-quinone oxidoreductase subunit G: CUJ90_05250; NADH-quinone oxidoreductase subunit H: CUJ90_05255; NADH-quinone oxidoreductase subunit I: CUJ90_05260; NADH-quinone oxidoreductase subunit J: CUJ90_05265; NADH-quinone oxidoreductase subunit K: CUJ90_05270; NADH-quinone oxidoreductase subunit L: CUJ90_05275; NADH-quinone oxidoreductase subunit M: CUJ90_05280, CUJ90_32025; NADH-quinone oxidoreductase subunit N: CUJ90_05285.
- D-Ribose 5-phosphate <=> 5-Phospho-alpha-D-ribose 1-diphosphate. ATP + D-Ribose 5-phosphate <=> AMP + 5-Phospho-alpha-D-ribose 1-diphosphate (R01049, EC 2.7.6.1). Catalysed by ribose-phosphate pyrophosphokinase: CUJ90_01750.
- Thiosulfate <=> Sulfate. Thiosulfate + 5 H2O + 8 Ferricytochrome c <=> 2 Sulfate + 8 Ferrocytochrome c + 10 H+ (R10151). Catalysed by sulfane dehydrogenase subunit SoxC: soxC (CUJ90_09220); S-disulfanyl-L-cysteine oxidoreductase SoxD: CUJ90_09215.
- 2-Oxoadipate <=> Glutaryl-CoA. 2-Oxoadipate + CoA + NAD+ <=> Glutaryl-CoA + CO2 + NADH + H+ (R01933, EC 1.2.1.-). Catalysed by dihydrolipoyl dehydrogenase: lpdA; 2-oxoglutarate dehydrogenase E2 component (dihydrolipoamide succinyltransferase): CUJ90_11035.
- 3-Dehydroshikimate <=> 3,4-Dihydroxybenzoate. 3-Dehydroshikimate <=> 3,4-Dihydroxybenzoate + H2O (R01627, EC 4.2.1.118). Catalysed by 3-dehydroshikimate dehydratase: CUJ90_19430.
- Malonyl-[acyl-carrier protein] + Hexadecanoyl-[acp] <=> 3-Oxostearoyl-[acp]. Hexadecanoyl-[acp] + Malonyl-[acyl-carrier protein] <=> 3-Oxostearoyl-[acp] + Acyl-carrier protein + CO2 (R07762, EC 2.3.1.179, 2.3.1.41). Catalysed by 3-oxoacyl-[acyl-carrier-protein] synthase I: CUJ90_13840, CUJ90_13860; 3-oxoacyl-[acyl-carrier-protein] synthase II: fabF, CUJ90_13845.
- 3-Oxostearoyl-[acp] <=> (3R)-3-Hydroxyoctadecanoyl-[acyl-carrier protein]. 3-Oxostearoyl-[acp] + NADPH + H+ <=> (3R)-3-Hydroxyoctadecanoyl-[acyl-carrier protein] + NADP+ (R07763, EC 1.1.1.100). Catalysed by 3-oxoacyl-[acyl-carrier protein] reductase: fabG, CUJ90_05010, CUJ90_09300, CUJ90_10940, CUJ90_12010, CUJ90_13850.
- (3R)-3-Hydroxyoctadecanoyl-[acyl-carrier protein] <=> (2E)-Octadecenoyl-[acp]. (3R)-3-Hydroxyoctadecanoyl-[acyl-carrier protein] <=> (2E)-Octadecenoyl-[acp] + H2O (R07764, EC 2.3.1.-, 4.2.1.-). Catalysed by 3-hydroxyacyl-[acyl-carrier-protein] dehydratase: fabZ.
- (2E)-Octadecenoyl-[acp] <=> Octadecanoyl-[acyl-carrier protein]. (2E)-Octadecenoyl-[acp] + NADH + H+ <=> Octadecanoyl-[acyl-carrier protein] + NAD+ (R07765, EC 1.3.1.9). Catalysed by enoyl-[acyl-carrier protein] reductase I: CUJ90_06745, CUJ90_22060.
- Retinol <=> Retinal. Retinol + NAD+ <=> Retinal + NADH + H+ (R02124, EC 1.1.1.1). Catalysed by S-(hydroxymethyl)glutathione dehydrogenase / alcohol dehydrogenase: CUJ90_14835, CUJ90_19560; alcohol dehydrogenase, propanol-preferring: CUJ90_08915, CUJ90_09000.
- CoA <=> Acyl-carrier protein. CoA + Apo-[acyl-carrier protein] <=> Adenosine 3',5'-bisphosphate + Acyl-carrier protein (R01625, EC 2.7.8.7). Catalysed by holo-[acyl-carrier protein] synthase: CUJ90_13135.
- Acetoacetyl-CoA <=> Acetoacetate. Succinyl-CoA + Acetoacetate <=> Succinate + Acetoacetyl-CoA (R00410, EC 2.8.3.5). Catalysed by 3-oxoacid CoA-transferase subunit A: CUJ90_12395; 3-oxoacid CoA-transferase subunit B: CUJ90_12390.
- Acetoacetyl-CoA <=> Acetoacetate. ATP + Acetoacetate + CoA <=> AMP + Diphosphate + Acetoacetyl-CoA (R01357, EC 6.2.1.16). Catalysed by acetoacetyl-CoA synthetase: CUJ90_08750.
- Acetoacetyl-CoA <=> (S)-3-Hydroxybutanoyl-CoA. (S)-3-Hydroxybutanoyl-CoA + NADP+ <=> Acetoacetyl-CoA + NADPH + H+ (R01976, EC 1.1.1.157). Catalysed by 3-hydroxybutyryl-CoA dehydrogenase: CUJ90_05360, CUJ90_05800.
- (R)-3-Hydroxybutanoyl-CoA <=> Poly-beta-hydroxybutyrate. n (R)-3-Hydroxybutanoyl-CoA <=> Poly-beta-hydroxybutyrate + n CoA (R04254, EC 2.3.1.304). Catalysed by poly[(R)-3-hydroxyalkanoate] polymerase subunit PhaC: CUJ90_07830.
- Poly-beta-hydroxybutyrate <=> (R)-3-((R)-3-Hydroxybutanoyloxy)butanoate. Poly-beta-hydroxybutyrate + H2O <=> Poly[(R)-3-hydroxybutanoate]x + (R)-3-((R)-3-Hydroxybutanoyloxy)butanoate (R05118, EC 3.1.1.75). Catalysed by poly(3-hydroxybutyrate) depolymerase: CUJ90_04715, CUJ90_24195.
- (R)-3-((R)-3-Hydroxybutanoyloxy)butanoate <=> (R)-3-Hydroxybutanoate. (R)-3-((R)-3-Hydroxybutanoyloxy)butanoate + H2O <=> 2 (R)-3-Hydroxybutanoate (R00048, EC 3.1.1.22). Catalysed by hydroxybutyrate-dimer hydrolase: CUJ90_26980.
- Crotonoyl-CoA <=> Butanoyl-CoA. Butanoyl-CoA + NAD+ <=> Crotonoyl-CoA + NADH + H+ (R01171, EC 1.3.1.44). Catalysed by enoyl-[acyl-carrier protein] reductase / trans-2-enoyl-CoA reductase (NAD+): CUJ90_08785.
- 3-Oxopropanoate <=> beta-Alanine. L-Alanine + 3-Oxopropanoate <=> Pyruvate + beta-Alanine (R00907, EC 2.6.1.18). Catalysed by beta-alanine--pyruvate transaminase: CUJ90_03465, CUJ90_21625.
- 3-Oxopropanoate <=> beta-Alanine. beta-Alanine + 2-Oxoglutarate <=> 3-Oxopropanoate + L-Glutamate (R00908, EC 2.6.1.19). Catalysed by 4-aminobutyrate aminotransferase: CUJ90_20585.
- Propanoyl-CoA <=> Propanoyl phosphate. Propanoyl-CoA + Orthophosphate <=> Propanoyl phosphate + CoA (R00921, EC 2.3.1.8). Catalysed by phosphate acetyltransferase: CUJ90_22070.
- Propanoyl-CoA <=> 2-Methylacetoacetyl-CoA. Propanoyl-CoA + Acetyl-CoA <=> CoA + 2-Methylacetoacetyl-CoA (R00927, EC 2.3.1.16). Catalysed by acetyl-CoA acyltransferase: CUJ90_02165.
- Propanoyl-CoA <=> Enzyme N6-(S-propyldihydrolipoyl)lysine. Propanoyl-CoA + Enzyme N6-(dihydrolipoyl)lysine <=> CoA + Enzyme N6-(S-propyldihydrolipoyl)lysine (R10998, EC 2.3.1.168). Catalysed by 2-oxoisovalerate dehydrogenase E2 component (dihydrolipoyl transacylase): CUJ90_25320.
- 2-Chloro-3-oxoadipate <=> 2,5-Dichloro-4-oxohex-2-enedioate. 2,5-Dichloro-4-oxohex-2-enedioate + 2 NADH + 2 H+ <=> 2-Chloro-3-oxoadipate + Hydrochloric acid + 2 NAD+ (R06848, EC 1.3.1.32). Catalysed by maleylacetate reductase: CUJ90_31520.
- 2,5-Dichloro-4-oxohex-2-enedioate <=> 2,5-Dichloro-carboxymethylenebut-2-en-4-olide. 2,5-Dichloro-carboxymethylenebut-2-en-4-olide + H2O <=> 2,5-Dichloro-4-oxohex-2-enedioate (R06835, EC 3.1.1.45). Catalysed by carboxymethylenebutenolidase: CUJ90_00650, CUJ90_22465, CUJ90_24625.
- Fumarate <=> L-Aspartate. L-Aspartate <=> Fumarate + Ammonia (R00490, EC 4.3.1.1). Catalysed by aspartate ammonia-lyase: aspA (CUJ90_29735).
- L-Glutamate <=> L-Glutamine. L-Glutamine + H2O <=> L-Glutamate + Ammonia (R00256, EC 3.5.1.2, 6.3.5.5). Catalysed by glutaminase: CUJ90_28135; carbamoyl-phosphate synthase large subunit: carB; carbamoyl-phosphate synthase small subunit: CUJ90_12975.
- L-Glutamate <=> D-Glutamate (R00260, EC 5.1.1.3). Catalysed by glutamate racemase: CUJ90_05610.
- 2-Oxoglutarate <=> L-Glutamate. 2 L-Glutamate + NADP+ <=> L-Glutamine + 2-Oxoglutarate + NADPH + H+ (R00114, EC 1.4.1.13). Catalysed by glutamate synthase (NADPH) large chain: CUJ90_16490; glutamate synthase (NADPH) small chain: gltD.
- L-Glutamate <=> (S)-1-Pyrroline-5-carboxylate. (S)-1-Pyrroline-5-carboxylate + NAD+ + 2 H2O <=> L-Glutamate + NADH + H+ (R00707, EC 1.2.1.88). Catalysed by RHH-type transcriptional regulator, proline utilization regulon repressor / proline dehydrogenase / delta 1-pyrroline-5-carboxylate dehydrogenase: putA.
- 2-Oxoglutarate <=> L-Glutamate. L-Glutamate + NAD+ + H2O <=> 2-Oxoglutarate + Ammonia + NADH + H+ (R00243, EC 1.4.1.2, 1.4.1.3). Catalysed by glutamate dehydrogenase (NAD(P)+): CUJ90_15395; glutamate dehydrogenase: CUJ90_20550.
- Glyoxylate <=> 2-Hydroxy-3-oxopropanoate. 2 Glyoxylate <=> 2-Hydroxy-3-oxopropanoate + CO2 (R00013, EC 4.1.1.47). Catalysed by tartronate-semialdehyde synthase: gcl (CUJ90_07525).
- 2-Hydroxy-3-oxopropanoate <=> 2-Dehydro-3-deoxy-D-glucarate. 2-Hydroxy-3-oxopropanoate + Pyruvate <=> 2-Dehydro-3-deoxy-D-glucarate (R03277, EC 4.1.2.20). Catalysed by 2-dehydro-3-deoxyglucarate aldolase: CUJ90_00335, CUJ90_18825.
- Glyoxylate <=> Glycolate. Glycolate + NADP+ <=> Glyoxylate + NADPH + H+ (R00465, EC 1.1.1.79). Catalysed by glyoxylate/hydroxypyruvate/2-ketogluconate reductase: CUJ90_09625, CUJ90_13310, CUJ90_31370; glyoxylate/hydroxypyruvate reductase: CUJ90_01105, CUJ90_26590.
- (4R)-4-Hydroxy-2-oxoglutarate <=> L-erythro-4-Hydroxyglutamate. L-erythro-4-Hydroxyglutamate + 2-Oxoglutarate <=> (4R)-4-Hydroxy-2-oxoglutarate + L-Glutamate (R05052, EC 2.6.1.1). Catalysed by aspartate aminotransferase: CUJ90_31415.
- L-erythro-4-Hydroxyglutamate <=> L-1-Pyrroline-3-hydroxy-5-carboxylate. L-1-Pyrroline-3-hydroxy-5-carboxylate + NAD+ + 2 H2O <=> L-erythro-4-Hydroxyglutamate + NADH + H+ (R04444, EC 1.2.1.88). Catalysed by RHH-type transcriptional regulator, proline utilization regulon repressor / proline dehydrogenase / delta 1-pyrroline-5-carboxylate dehydrogenase: putA.
- L-erythro-4-Hydroxyglutamate <=> L-1-Pyrroline-3-hydroxy-5-carboxylate. L-1-Pyrroline-3-hydroxy-5-carboxylate + NADP+ + 2 H2O <=> L-erythro-4-Hydroxyglutamate + NADPH + H+ (R04445, EC 1.2.1.88). Catalysed by RHH-type transcriptional regulator, proline utilization regulon repressor / proline dehydrogenase / delta 1-pyrroline-5-carboxylate dehydrogenase: putA.
- L-erythro-4-Hydroxyglutamate <=> L-4-Hydroxyglutamate semialdehyde. L-erythro-4-Hydroxyglutamate + NADH + H+ <=> L-4-Hydroxyglutamate semialdehyde + NAD+ + H2O (R05051, EC 1.2.1.88). Catalysed by RHH-type transcriptional regulator, proline utilization regulon repressor / proline dehydrogenase / delta 1-pyrroline-5-carboxylate dehydrogenase: putA.
- (4R)-4-Hydroxy-2-oxoglutarate <=> L-erythro-4-Hydroxyglutamate. D-Aspartate + (4R)-4-Hydroxy-2-oxoglutarate <=> Oxaloacetate + L-erythro-4-Hydroxyglutamate (R05053, EC 2.6.1.21). Catalysed by D-alanine transaminase: CUJ90_01350.
- Glyoxylate <=> Glycolate. Glycolate + Acceptor <=> Glyoxylate + Reduced acceptor (R00476, EC 1.1.99.14). Catalysed by glycolate dehydrogenase FAD-linked subunit: CUJ90_02450, CUJ90_08690; glycolate dehydrogenase FAD-binding subunit: CUJ90_02445, CUJ90_08685; glycolate dehydrogenase iron-sulfur subunit: CUJ90_02440, CUJ90_08680.
- L-Serine + Glyoxylate <=> Glycine + Hydroxypyruvate. L-Serine + Pyruvate <=> Hydroxypyruvate + L-Alanine (R00585, EC 2.6.1.51). Catalysed by alanine-glyoxylate transaminase / serine-glyoxylate transaminase / serine-pyruvate transaminase: CUJ90_02800, CUJ90_23860.
- Pyridoxine <=> Pyridoxine phosphate. ATP + Pyridoxine <=> ADP + Pyridoxine phosphate (R01909, EC 2.7.1.35). Catalysed by pyridoxine kinase: CUJ90_12440.
- Hydroxypyruvate <=> 2-Hydroxy-3-oxopropanoate (R01394, EC 5.3.1.22). Catalysed by hydroxypyruvate isomerase: hyi (CUJ90_07520), CUJ90_20115.
- Glycine <=> L-2-Amino-3-oxobutanoic acid. Acetyl-CoA + Glycine <=> CoA + L-2-Amino-3-oxobutanoic acid (R00371, EC 2.3.1.29). Catalysed by glycine C-acetyltransferase: CUJ90_23760.
- Glycine <=> L-Threonine. L-Threonine <=> Glycine + Acetaldehyde (R00751, EC 4.1.2.48). Catalysed by threonine aldolase: CUJ90_12745, CUJ90_27090.
- L-Threonine <=> L-2-Amino-3-oxobutanoic acid. L-Threonine + NAD+ <=> L-2-Amino-3-oxobutanoic acid + NADH + H+ (R01465, EC 1.1.1.103). Catalysed by threonine 3-dehydrogenase: CUJ90_23765.
- Ammonia <=> Carbamoyl phosphate. ATP + Ammonia + HCO3- <=> ADP + Carbamoyl phosphate + H2O (R00150, EC 2.7.2.2). Catalysed by carbamate kinase: arcC (CUJ90_08890).
- alpha-Aminopropiononitrile <=> Alanine. alpha-Aminopropiononitrile + 2 H2O <=> Alanine + Ammonia (R03542, EC 3.5.5.1). Catalysed by nitrilase: CUJ90_10065.
- gamma-Amino-gamma-cyanobutanoate <=> Glutamate. gamma-Amino-gamma-cyanobutanoate + 2 H2O <=> Glutamate + Ammonia (R01887, EC 3.5.5.1). Catalysed by nitrilase: CUJ90_10065.
- L-Aspartate <=> D-Aspartate (R00491, EC 5.1.1.13). Catalysed by aspartate racemase: CUJ90_11985, CUJ90_29730.
- Acetate <=> Acetyl adenylate. ATP + Acetate <=> Diphosphate + Acetyl adenylate (R00316, EC 6.2.1.1). Catalysed by acetyl-CoA synthetase: acs, CUJ90_28320.
- Acetyl adenylate <=> Acetyl-CoA. Acetyl adenylate + CoA <=> AMP + Acetyl-CoA (R00236, EC 6.2.1.1). Catalysed by acetyl-CoA synthetase: acs, CUJ90_28320.
- Acetaldehyde <=> Acetate. Acetaldehyde + NAD+ + H2O <=> Acetate + NADH + H+ (R00710, EC 1.2.1.3). Catalysed by aldehyde dehydrogenase (NAD+): CUJ90_04075, CUJ90_09805, CUJ90_26200, CUJ90_26600, CUJ90_30730.
- Acetaldehyde <=> Acetate. Acetaldehyde + NADP+ + H2O <=> Acetate + NADPH + H+ (R00711, EC 1.2.1.-). Catalysed by aldehyde dehydrogenase: CUJ90_00165.
- Phosphonoacetate <=> Acetate. Phosphonoacetate + H2O <=> Acetate + Orthophosphate (R00318, EC 3.11.1.2). Catalysed by phosphonoacetate hydrolase: phnA (CUJ90_19165).
- Methylphosphonate <=> alpha-D-Ribose 1-methylphosphonate 5-triphosphate. ATP + Methylphosphonate <=> alpha-D-Ribose 1-methylphosphonate 5-triphosphate + Adenine (R10185, EC 2.7.8.37). Catalysed by alpha-D-ribose 1-methylphosphonate 5-triphosphate synthase subunit PhnL: phnL (CUJ90_27230); alpha-D-ribose 1-methylphosphonate 5-triphosphate synthase subunit PhnI: CUJ90_27245; alpha-D-ribose 1-methylphosphonate 5-triphosphate synthase subunit PhnH: CUJ90_27250; alpha-D-ribose 1-methylphosphonate 5-triphosphate synthase subunit PhnG: phnG (CUJ90_27255).
- alpha-D-Ribose 1-methylphosphonate 5-triphosphate <=> alpha-D-Ribose 1-methylphosphonate 5-phosphate. alpha-D-Ribose 1-methylphosphonate 5-triphosphate + H2O <=> alpha-D-Ribose 1-methylphosphonate 5-phosphate + Diphosphate (R10186, EC 3.6.1.63). Catalysed by alpha-D-ribose 1-methylphosphonate 5-triphosphate diphosphatase: CUJ90_27225.
- alpha-D-Ribose 1-methylphosphonate 5-phosphate <=> alpha-D-Ribose 1,2-cyclic phosphate 5-phosphate. alpha-D-Ribose 1-methylphosphonate 5-phosphate + S-Adenosyl-L-methionine + Reduced acceptor <=> alpha-D-Ribose 1,2-cyclic phosphate 5-phosphate + Methane + L-Methionine + 5'-Deoxyadenosine + Acceptor (R10204, EC 4.7.1.1). Catalysed by alpha-D-ribose 1-methylphosphonate 5-phosphate C-P lyase: CUJ90_27240.
- D-Ribose 1,5-bisphosphate <=> 5-Phospho-alpha-D-ribose 1-diphosphate. D-Ribose 1,5-bisphosphate + ATP <=> 5-Phospho-alpha-D-ribose 1-diphosphate + ADP (R06836, EC 2.7.4.23). Catalysed by ribose 1,5-bisphosphokinase: CUJ90_27270.
- Pyruvate <=> (R)-Lactate. (R)-Lactate + 2 Ferricytochrome c <=> Pyruvate + 2 Ferrocytochrome c + 2 H+ (R00197, EC 1.1.2.4). Catalysed by D-lactate dehydrogenase (cytochrome): CUJ90_02455.
- Acetyl phosphate <=> Acetate. Acetyl phosphate + H2O <=> Acetate + Orthophosphate (R00317, EC 3.6.1.7). Catalysed by acylphosphatase: CUJ90_23590.
- Pyruvate <=> Acetyl-CoA. Pyruvate + CoA + NAD+ <=> Acetyl-CoA + CO2 + NADH + H+ (R00209, EC 1.2.1.104). Catalysed by pyruvate dehydrogenase E1 component: aceE (CUJ90_06145), CUJ90_18370; dihydrolipoyl dehydrogenase: lpdA; pyruvate dehydrogenase E2 component (dihydrolipoyllysine-residue acetyltransferase): aceF (CUJ90_06150), CUJ90_30710.
- Pyruvate <=> (R)-Lactate. (R)-Lactate + NAD+ <=> Pyruvate + NADH + H+ (R00704, EC 1.1.1.28). Catalysed by D-lactate dehydrogenase: CUJ90_02790.
- Pyruvate <=> L-Cysteine. L-Cysteine + H2O <=> Hydrogen sulfide + Pyruvate + Ammonia (R00782, EC 4.4.1.13). Catalysed by cysteine-S-conjugate beta-lyase: CUJ90_07870.
- L-Cystine <=> Thiocysteine. L-Cystine + H2O <=> Pyruvate + Ammonia + Thiocysteine (R02408, EC 4.4.1.13). Catalysed by cysteine-S-conjugate beta-lyase: CUJ90_07870.
- L-Cysteate <=> 3-Sulfopyruvate. L-Cysteate + 2-Oxoglutarate <=> 3-Sulfopyruvate + L-Glutamate (R02433, EC 2.6.1.1). Catalysed by aspartate aminotransferase: CUJ90_31415.
- Pyruvate <=> D-Alanine. D-Alanine + 2-Oxoglutarate <=> Pyruvate + D-Glutamate (R01148, EC 2.6.1.21). Catalysed by D-alanine transaminase: CUJ90_01350.
- D-Alanine <=> D-Alanyl-D-alanine. ATP + 2 D-Alanine <=> ADP + Orthophosphate + D-Alanyl-D-alanine (R01150, EC 6.3.2.4). Catalysed by D-alanine-D-alanine ligase: CUJ90_15880.
- Pyruvate <=> D-Alanine. D-Amino acid + Pyruvate <=> 2-Oxo acid + D-Alanine (R01344, EC 2.6.1.21). Catalysed by D-alanine transaminase: CUJ90_01350.
- Pyruvate <=> Mercaptopyruvate. Mercaptopyruvate + Thioredoxin <=> Hydrogen sulfide + Pyruvate + Thioredoxin disulfide (R03105, EC 2.8.1.2). Catalysed by thiosulfate/3-mercaptopyruvate sulfurtransferase: CUJ90_24630.
- L-Cysteine <=> D-Cysteine (R00903, EC 5.1.1.10). Catalysed by amino-acid racemase: CUJ90_06115.
- Pyruvate <=> Acetate. Pyruvate + Ubiquinone + H2O <=> Acetate + Ubiquinol + CO2 (R03145, EC 1.2.5.1). Catalysed by pyruvate dehydrogenase (quinone): CUJ90_09185, CUJ90_20195, CUJ90_26420.
- 3-Sulfinylpyruvate <=> 3-Sulfino-L-alanine. 3-Sulfino-L-alanine + 2-Oxoglutarate <=> 3-Sulfinylpyruvate + L-Glutamate (R02619, EC 2.6.1.1). Catalysed by aspartate aminotransferase: CUJ90_31415.
- L-Cysteine + [Enzyme]-cysteine <=> [Enzyme]-S-sulfanylcysteine. [Enzyme]-cysteine + L-Cysteine <=> [Enzyme]-S-sulfanylcysteine + L-Alanine (R07460, EC 2.8.1.7). Catalysed by cysteine desulfurase: CUJ90_06210.
- Mercaptopyruvate <=> L-Cysteine. L-Cysteine + 2-Oxoglutarate <=> Mercaptopyruvate + Glutamate (R00896, EC 2.6.1.1). Catalysed by aspartate aminotransferase: CUJ90_31415.
- Phosphoenolpyruvate <=> Pyruvate. Nucleoside triphosphate + Pyruvate <=> NDP + Phosphoenolpyruvate (R02320, EC 2.7.1.40). Catalysed by pyruvate kinase: pyk.
- Oxaloacetate <=> L-Aspartate. L-Aspartate + H2O + Oxygen <=> Oxaloacetate + Ammonia + Hydrogen peroxide (R00357, EC 1.4.3.16). Catalysed by L-aspartate oxidase: CUJ90_14350.
- 2-Oxoglutarate <=> Succinyl-CoA. 2-Oxoglutarate + CoA + NAD+ <=> Succinyl-CoA + CO2 + NADH + H+ (R08549, EC 1.2.1.105). Catalysed by 2-oxoglutarate dehydrogenase E1 component: CUJ90_10735, sucA; dihydrolipoyl dehydrogenase: lpdA; 2-oxoglutarate dehydrogenase E2 component (dihydrolipoamide succinyltransferase): CUJ90_11035.
- D-Glutamate <=> D-Glutamine. D-Glutamine + H2O <=> D-Glutamate + Ammonia (R01579, EC 3.5.1.2). Catalysed by glutaminase: CUJ90_28135.
- L-Glutamine <=> D-Glutamine (R00579, EC 5.1.1.10). Catalysed by amino-acid racemase: CUJ90_06115.
- trans,trans-Farnesyl diphosphate <=> Squalene. 2 trans,trans-Farnesyl diphosphate + NADPH + H+ <=> Squalene + 2 Diphosphate + NADP+ (R06223, EC 2.5.1.21). Catalysed by farnesyl-diphosphate farnesyltransferase: CUJ90_22600.
- Long-chain acyl-[acyl-carrier protein] <=> 5'-Methylthioadenosine. Acyl-[acyl-carrier protein] + S-Adenosyl-L-methionine <=> Acyl-carrier protein + 5'-Methylthioadenosine + N-Acyl-L-homoserine lactone (R08940, EC 2.3.1.184). Catalysed by acyl homoserine lactone synthase: CUJ90_22005; acyl homoserine lactone synthase: CUJ90_21470.
- Succinate semialdehyde <=> 2,4-Dihydroxyhept-2-enedioate. Succinate semialdehyde + Pyruvate <=> 2,4-Dihydroxyhept-2-enedioate (R01647, EC 4.1.2.52). Catalysed by 4-hydroxy-2-oxoheptanedioate aldolase: hpaI (CUJ90_27675).
- 2-Methylpropanoyl-CoA <=> 2-Methylprop-2-enoyl-CoA. 2-Methylpropanoyl-CoA + Acceptor <=> 2-Methylprop-2-enoyl-CoA + Reduced acceptor (R02661, EC 1.3.8.1, 1.3.8.7). Catalysed by butyryl-CoA dehydrogenase: CUJ90_01155; acyl-CoA dehydrogenase: CUJ90_05340, CUJ90_23190.
- 2-Methylprop-2-enoyl-CoA <=> (S)-3-Hydroxyisobutyryl-CoA. 2-Methylprop-2-enoyl-CoA + H2O <=> (S)-3-Hydroxyisobutyryl-CoA (R04224, EC 4.2.1.17). Catalysed by enoyl-CoA hydratase: CUJ90_15990.
- (S)-3-Hydroxyisobutyrate <=> (S)-Methylmalonate semialdehyde. (S)-3-Hydroxyisobutyrate + NAD+ <=> (S)-Methylmalonate semialdehyde + NADH + H+ (R05066, EC 1.1.1.31). Catalysed by 3-hydroxyisobutyrate dehydrogenase: mmsB (CUJ90_28330).
- (S)-Methylmalonate semialdehyde <=> Propanoyl-CoA. (S)-Methylmalonate semialdehyde + CoA + NAD+ <=> Propanoyl-CoA + CO2 + NADH + H+ (R00935, EC 1.2.1.27). Catalysed by malonate-semialdehyde dehydrogenase (acetylating) / methylmalonate-semialdehyde dehydrogenase: mmsA.
- (S)-Methylmalonate semialdehyde <=> Methylmalonate. (S)-Methylmalonate semialdehyde + NAD+ + H2O <=> Methylmalonate + NADH + H+ (R03869, EC 1.2.1.3). Catalysed by aldehyde dehydrogenase (NAD+): CUJ90_04075, CUJ90_09805, CUJ90_26200, CUJ90_26600, CUJ90_30730.
- (S)-Methylmalonate semialdehyde <=> L-3-Aminoisobutanoate. L-Alanine + (S)-Methylmalonate semialdehyde <=> Pyruvate + L-3-Aminoisobutanoate (R04187, EC 2.6.1.18). Catalysed by beta-alanine--pyruvate transaminase: CUJ90_03465, CUJ90_21625.
- 2-Methylpropanoyl-CoA <=> [Dihydrolipoyllysine-residue (2-methylpropanoyl)transferase] S-(2-methylpropanoyl)dihydrolipoyllysine. 2-Methylpropanoyl-CoA + Enzyme N6-(dihydrolipoyl)lysine <=> CoA + [Dihydrolipoyllysine-residue (2-methylpropanoyl)transferase] S-(2-methylpropanoyl)dihydrolipoyllysine (R02662, EC 2.3.1.168). Catalysed by 2-oxoisovalerate dehydrogenase E2 component (dihydrolipoyl transacylase): CUJ90_25320.
- Phosphatidylcholine <=> Phosphatidate. Phosphatidylcholine + H2O <=> Phosphatidate + Choline (R01310, EC 3.1.4.4). Catalysed by phospholipase D1/2: CUJ90_09170.
- D-Phenylalanine <=> Phenylpyruvate. D-Phenylalanine + H2O + Quinone <=> Phenylpyruvate + Ammonia + Hydroquinone (R01374, EC 1.4.5.1). Catalysed by D-amino-acid dehydrogenase: CUJ90_13535, CUJ90_27025.
- Phenylpyruvate <=> 2-Hydroxyphenylacetate. Phenylpyruvate + Oxygen <=> 2-Hydroxyphenylacetate + CO2 (R01372, EC 1.13.11.27). Catalysed by 4-hydroxyphenylpyruvate dioxygenase: hppD, CUJ90_24760.
- D-Phenylalanine <=> Phenylpyruvate. D-Phenylalanine + 2-Oxoglutarate <=> Phenylpyruvate + D-Glutamate (R01582, EC 2.6.1.21). Catalysed by D-alanine transaminase: CUJ90_01350.
- 2-Phenylacetamide <=> Phenylacetic acid. 2-Phenylacetamide + H2O <=> Phenylacetic acid + Ammonia (R02540, EC 3.5.1.4). Catalysed by amidase: CUJ90_00645, CUJ90_22480.
- Benzene-1,2,4-triol <=> 2-Maleylacetate. Benzene-1,2,4-triol + Oxygen <=> 2-Maleylacetate (R03891, EC 1.13.11.37). Catalysed by hydroxyquinol 1,2-dioxygenase: CUJ90_31530.
- Benzene-1,2,4-triol <=> 3-Hydroxy-cis,cis-muconate. Benzene-1,2,4-triol + Oxygen <=> 3-Hydroxy-cis,cis-muconate (R04061, EC 1.13.11.37). Catalysed by hydroxyquinol 1,2-dioxygenase: CUJ90_31530.
- 3-Fumarylpyruvate <=> Fumarate + Pyruvate. 3-Fumarylpyruvate + H2O <=> Fumarate + Pyruvate (R01085, EC 3.7.1.20). Catalysed by fumarylpyruvate hydrolase: CUJ90_01705.
- L-Phenylalanine <=> N-Acetyl-L-phenylalanine. Acetyl-CoA + L-Phenylalanine <=> CoA + N-Acetyl-L-phenylalanine (R00693, EC 2.3.1.53). Catalysed by L-phenylalanine/L-methionine N-acetyltransferase: CUJ90_11910, CUJ90_11915.
- L-Tyrosine + 3,4-Dihydroxy-L-phenylalanine <=> Dopaquinone. 3,4-Dihydroxy-L-phenylalanine + L-Tyrosine + Oxygen <=> Dopaquinone + 3,4-Dihydroxy-L-phenylalanine + H2O (R02078, EC 1.14.18.1). Catalysed by tyrosinase: CUJ90_03110, CUJ90_05940, CUJ90_19890.
- Mandelonitrile <=> Prunasin. Prunasin + H2O <=> Mandelonitrile + D-Glucose (R02558, EC 3.2.1.21). Catalysed by beta-glucosidase: CUJ90_25110; beta-glucosidase: CUJ90_27490.
- Prunasin <=> Amygdalin. Prunasin + D-Glucose <=> Amygdalin + H2O (R02985, EC 3.2.1.21). Catalysed by beta-glucosidase: CUJ90_25110; beta-glucosidase: CUJ90_27490.
- Quercetin <=> Isoquercitrin. Isoquercitrin + H2O <=> Quercetin + beta-D-Glucose (R13065, EC 3.2.1.21). Catalysed by beta-glucosidase: CUJ90_25110; beta-glucosidase: CUJ90_27490.
- Feruloyl-CoA <=> 4-Hydroxy-3-methoxyphenyl-beta-hydroxypropanoyl-CoA. Feruloyl-CoA + H2O <=> 4-Hydroxy-3-methoxyphenyl-beta-hydroxypropanoyl-CoA (R05772, EC 4.1.2.61). Catalysed by feruloyl-CoA hydratase/lyase: CUJ90_22615.
- 4-Hydroxy-3-methoxyphenyl-beta-hydroxypropanoyl-CoA <=> 4-Hydroxy-3-methoxy-benzaldehyde. 4-Hydroxy-3-methoxyphenyl-beta-hydroxypropanoyl-CoA <=> 4-Hydroxy-3-methoxy-benzaldehyde + Acetyl-CoA (R05773, EC 4.1.2.61). Catalysed by feruloyl-CoA hydratase/lyase: CUJ90_22615.
- 4-Hydroxy-3-methoxy-benzaldehyde <=> Vanillate. 4-Hydroxy-3-methoxy-benzaldehyde + NAD+ + H2O <=> Vanillate + NADH + H+ (R05699, EC 1.2.1.67). Catalysed by vanillin dehydrogenase: CUJ90_22610.
- Ferulate <=> Feruloyl-CoA. Ferulate + CoA + ATP <=> Feruloyl-CoA + Products of ATP breakdown (R05744, EC 6.2.1.34). Catalysed by trans-feruloyl-CoA synthase: CUJ90_22605.
- Itaconate <=> Itaconyl-CoA. ATP + Itaconate + CoA <=> ADP + Orthophosphate + Itaconyl-CoA (R02404, EC 6.2.1.5). Catalysed by succinyl-CoA synthetase alpha subunit: CUJ90_15030; succinyl-CoA synthetase beta subunit: CUJ90_15035.
- Glycerone phosphate <=> Methylglyoxal. Glycerone phosphate <=> Methylglyoxal + Orthophosphate (R01016, EC 4.2.3.3). Catalysed by methylglyoxal synthase: CUJ90_05015.
- 2-Deoxy-5-keto-D-gluconic acid 6-phosphate <=> 2-Deoxy-5-keto-D-gluconic acid. 2-Deoxy-5-keto-D-gluconic acid + ATP <=> 2-Deoxy-5-keto-D-gluconic acid 6-phosphate + ADP (R05661, EC 2.7.1.92). Catalysed by 5-dehydro-2-deoxygluconokinase: iolC (CUJ90_12645).
